One subsystem of Path2Models BMID000000142408, a genome-scale metabolic model of Staphylococcus aureus (strain JKD6159): 8 reactions and 4 genes.
The model assigns no subsystems; reactions are grouped by the KEGG pathway of their KEGG reaction, so a group may be only a fragment of its pathway. Arrows are two-way because the pipeline did not curate directions.

reaction | equation | compartment | EC | gene rule | PMID
butanoyl-CoA:acetyl-CoA C-butanoyltransferase | CoA + 3-oxohexanoyl-CoA <=> acetyl-CoA(4-) + butanoyl-CoA | intracellular | 2.3.1.155, 2.3.1.16, 2.3.1.9 | SAA6159_00328 or SAA6159_00529 | -
(S)-hydroxyhexanoyl-CoA:NAD+ oxidoreductase | H(+) + NADH(2-) + 3-oxohexanoyl-CoA <=> (S)-3-hydroxyhexanoyl-CoA + NAD(+) | intracellular | 1.1.1.211, 1.1.1.35 | SAA6159_00206 | -
(S)-hydroxyoctanoyl-CoA:NAD+ oxidoreductase | H(+) + NADH(2-) + 3-oxooctanoyl-CoA <=> (S)-3-hydroxyoctanoyl-CoA + NAD(+) | intracellular | 1.1.1.211, 1.1.1.35 | SAA6159_00206 | -
(S)-hydroxydecanoyl-CoA:NAD+ oxidoreductase | H(+) + NADH(2-) + 3-oxodecanoyl-CoA <=> (S)-3-hydroxydecanoyl-CoA + NAD(+) | intracellular | 1.1.1.211, 1.1.1.35 | SAA6159_00206 | -
(S)-3-hydroxydodecanoyl-CoA:NAD+ oxidoreductase | H(+) + NADH(2-) + 3-oxolauroyl-CoA <=> (S)-3-hydroxylauroyl-CoA + NAD(+) | intracellular | 1.1.1.211, 1.1.1.35 | SAA6159_00206 | -
(S)-3-Hydroxytetradecanoyl-CoA:NAD+ oxidoreductase | H(+) + NADH(2-) + 3-oxotetradecanoyl-CoA <=> (S)-3-hydroxytetradecanoyl-CoA + NAD(+) | intracellular | 1.1.1.211, 1.1.1.35 | SAA6159_00206 | -
(S)-3-Hydroxyhexadecanoyl-CoA:NAD+ oxidoreductase | H(+) + NADH(2-) + 3-oxopalmitoyl-CoA(4-) <=> NAD(+) + (S)-3-hydroxypalmitoyl-CoA | intracellular | 1.1.1.211, 1.1.1.35 | SAA6159_00206 | -
Palmitoyl-CoA hydrolase | H2O + palmitoyl-CoA <=> H(+) + palmitate + CoA | intracellular | 3.1.2.2, 3.1.2.22 | SAA6159_00208 | -

Subsystem: Fatty acid elongation